Tetrahydrobiopterin metabolism in Staphylococcus warneri SG1
Subsystem of AGORA2 Staphylococcus warneri SG1, a genome-scale metabolic model of Staphylococcus warneri SG1, version 2.01. It holds 3 reactions and 3 genes.

- 6,7-dihydrobiopterin + H+ + NADH -> NAD+ + 5,6,7,8-tetrahydrobiopterin in the cytosol. 6, 7-Dihydropteridine Reductase (EC 1.5.1.34), encoded by g.31042.CDS.918 or g.31042.CDS.201.
- GTP + H2O -> 7,8-dihydroneopterin 3-triphosphate(4-) + Formate + H+ in the cytosol. GTP Cyclohydrolase I (EC 3.5.4.16), encoded by 1194526.3.2088_2.peg.
- 6,7-dihydrobiopterin + H+ + NADPH -> NADP+ + 5,6,7,8-tetrahydrobiopterin in the cytosol. NADPH:6, 7-Dihydropteridine Oxidoreductase Ec:1.5.1.34, encoded by g.31042.CDS.201 or g.31042.CDS.918.

Genes: g.31042.CDS.918, g.31042.CDS.201, 1194526.3.2088_2.peg